Genome-scale model of Yarrowia lipolytica W29 (yhong075-sketch/iyali26_gem): Glutathione metabolism
Organism: Yarrowia lipolytica
11 reactions and 11 genes.

1. 5-oxo-L-proline amidohydrolase (ATP-hydrolysing) (R1932), EC 3.5.2.9
   2 H2O + ATP + 5-oxoproline -> phosphate + L-glutamate + ADP  (cytoplasm)
   Genes: YALI1_E03039g

2. gamma-glutamylcysteine synthetase (R320), EC 6.3.2.2
   L-glutamate + ATP + L-cysteine -> H+_p+1 + phosphate + ADP + L-gamma-glutamyl-L-cysteine  (cytoplasm)
   Genes: YALI1_E35520g

3. glutathione oxidoreductase (R339), EC 1.8.1.7
   H+_p+1 + NADPH + glutathione disulfide -> NADP(+)_C21H28N7O17P3 + 2 glutathione  (cytoplasm)
   Genes: YALI1_B17838g or (YALI1_C06951g and COBRAProtein374)

4. g-glutamyltransferase (R317), EC 2.3.2.2
   L-alanine + glutathione -> L-cysteinylglycine + L-gamma-glutamyl-L-alanine  (cytoplasm)
   Genes: YALI1_C15945g

5. glutathione gamma-glutamylaminopeptidase (R1937), EC 3.4.19.13, 2.3.2.2, 3.4.19.-
   H2O + glutathione <-> L-glutamate + L-cysteinylglycine  (cytoplasm)
   Genes: YALI1_C15945g or YALI1_C28621g

6. glutathione peridoxase (R341), EC 1.11.1.9
   hydrogen peroxide + 2 glutathione <-> 2 H2O + glutathione disulfide  (cytoplasm)
   Genes: YALI1_C06951g or YALI1_E02906g

7. glutathione gamma-glutamylaminopeptidase (R2201), EC 2.3.2.2, 3.4.19.-, 3.4.19.13
   H2O + glutathione -> L-glutamate + Cys-Gly  (cytoplasm)
   Genes: YALI1_C15945g or YALI1_C28621g

8. L-cysteinylglycine dipeptidase (R2200), EC 3.4.11.1, 3.4.13.18, 3.4.11.-, 3.4.11.2, 3.4.13.-, 3.4.11.23
   H2O + Cys-Gly <-> L-glycine + L-cysteine  (cytoplasm)
   Genes: YALI1_F23706g

9. glutathione synthetase (R343), EC 6.3.2.3
   ATP + L-glycine + L-gamma-glutamyl-L-cysteine + H+_p+1 -> phosphate + ADP + glutathione  (cytoplasm)
   Genes: YALI1_C25029g

10. glutathione oxidoreductase (R340), EC 1.8.1.7
   H+_p+1 + NADPH + glutathione disulfide -> NADP(+)_C21H28N7O17P3 + 2 glutathione  (mitochondria)
   Genes: COBRAProtein374 and YALI1_F28092g

11. glutathione peroxidase, mitochondria (R342), EC 1.11.1.9
   hydrogen peroxide + 2 glutathione <-> 2 H2O + glutathione disulfide  (mitochondria)
   Genes: YALI1_F28092g